iMF217_v2 (mfondi/CDKL5_recombinant_production): Citrate cycle (TCA cycle)
Organism: an organism or community that the file does not name
12 reactions and 11 genes.
The model file names no subsystems; reactions are grouped by the subsystem or pathway that their identifiers have in BiGG, VMH, KEGG or MetaCyc, so a group may be only a fragment of its pathway.

reaction | equation | compartment | EC | gene rule | PMID
Isocitrate:NADP+ oxidoreductase (decarboxylating) | NADP + Isocitrate ⇌ NADPH + H+ + Oxalosuccinate | cytosol | 1.1.1.42 | PSHA_RS06415 and PSHA_RS08470 | -
Oxalosuccinate:NADP+ oxidoreductase (decarboxylating) | H+ + Oxalosuccinate → CO2 + 2-Oxoglutarate | cytosol | 1.1.1.42, 4.1.1.- | PSHA_RS06415 and PSHA_RS08470 | -
Isocitrate:NAD+ oxidoreductase (decarboxylating) | NAD + Isocitrate ⇌ NADH + CO2 + 2-Oxoglutarate | cytosol | 1.1.1.286, 1.1.1.41 | PSHA_RS17080 | -
2-Oxoglutarate:Thiamin diphosphate 2-oxidoreductase(decarboxylating | 2-Oxoglutarate + TPP + H+ → CO2 + 3-Carboxy-1-hydroxypropyl-ThPP | cytosol | 1.2.4.2 | PSHA_RS08075 | -
3-Carboxy-1-hydroxypropyl-ThPP:lipoamde | Lipoamide + 3-Carboxy-1-hydroxypropyl-ThPP ⇌ TPP + S-Succinyldihydrolipoamide | cytosol | 1.2.4.2 | PSHA_RS08075 | -
succinyl-CoA:enzyme N6-(dihydrolipoyl)lysine S-succinyltransferase | Succinyl-CoA + Dihydrolipoamide ⇌ CoA + S-Succinyldihydrolipoamide | cytosol | 2.3.1.61 | PSHA_RS08070 | -
(S)-malate:NAD+ oxidoreductase | NAD + L-Malate ⇌ NADH + Oxaloacetate + H+ | cytosol | 1.1.1.299, 1.1.1.37 | PSHA_RS13080 | -
Citrate oxaloacetate-lyase ((pro-3S)-CH2COO- -> acetyl-CoA) | CoA + H+ + Citrate ⇌ H2O + Acetyl-CoA + Oxaloacetate | cytosol | 2.3.3.1, 2.3.3.16, 2.3.3.3 | PSHA_RS08100 | -
(S)-Malate hydro-lyase | L-Malate → H2O + Fumarate | cytosol | 4.2.1.2 | PSHA_RS05785 | -
Succinate:CoA ligase (ADP-forming) | ATP + CoA + Succinate → ADP + Phosphate + Succinyl-CoA | cytosol | 6.2.1.5 | PSHA_RS08065 and PSHA_RS08060 | -
citrate hydro-lyase | Citrate ⇌ H2O + cis-Aconitate | cytosol | 4.2.1.3, 4.2.1.4 | PSHA_RS00810 | -
isocitrate hydro-lyase | Isocitrate ⇌ H2O + cis-Aconitate | cytosol | 4.2.1.3 | PSHA_RS00810 | -

Genes: PSHA_RS06415, PSHA_RS08470, PSHA_RS13080, PSHA_RS17080, PSHA_RS05785, PSHA_RS08100, PSHA_RS08065, PSHA_RS08060, PSHA_RS00810, PSHA_RS08070, PSHA_RS08075